One subsystem of Model Exported from COBRA Toolbox (hongzhonglu/yeast_GEM_multi_omics_analysis), a genome-scale metabolic model of Saccharomyces cerevisiae S288C: 40 reactions and 3 genes.

1. acetyl-CoA C-acetyltransferase
   2 acetyl-CoA <=> acetoacetyl-CoA + CoA  (cytoplasm)
   Genes: ERG10

2. acetyl-CoA C-acetyltransferase
   2 acetyl-CoA <=> acetoacetyl-CoA + CoA  (cytoplasm)
   Genes: ERG10

3. 2-enoyl-CoA hydratase (3-hydroxydecanoyl-CoA)
   H2O + trans-dec-2-enoyl-CoA => (R)-3-hydroxydecanoyl-CoA  (cytoplasm)
   Genes: FOX2

4. 3-hydroxyacyl-CoA dehydrogenase (3-oxodecanoyl-CoA)
   (R)-3-hydroxydecanoyl-CoA + NAD => 3-oxodecanoyl-CoA + H+ + NADH  (cytoplasm)
   Genes: FOX2

5. 2-enoyl-CoA hydratase (3-hydroxydodecanoyl-CoA)
   H2O + trans-dodec-2-enoyl-CoA => (R)-3-hydroxylauroyl-CoA  (cytoplasm)
   Genes: FOX2

6. 3-hydroxyacyl-CoA dehydrogenase (3-oxododecanoyl-CoA)
   (R)-3-hydroxylauroyl-CoA + NAD => 3-oxolauroyl-CoA + H+ + NADH  (cytoplasm)
   Genes: FOX2

7. 2-enoyl-CoA hydratase (3-hydroxytetradecanoyl-CoA)
   H2O + trans-tetradec-2-enoyl-CoA => (S)-3-hydroxytetradecanoyl-CoA  (cytoplasm)
   Genes: FOX2

8. 3-hydroxyacyl-CoA dehydrogenase (3-oxotetradecanoyl-CoA)
   (S)-3-hydroxytetradecanoyl-CoA + NAD => 3-oxotetradecanoyl-CoA + H+ + NADH  (cytoplasm)
   Genes: FOX2

9. 2-enoyl-CoA hydratase (3-hydroxyhexadecanoyl-CoA)
   H2O + hexadec-2-enoyl-CoA => (S)-3-hydroxypalmitoyl-CoA  (cytoplasm)
   Genes: FOX2

10. 3-hydroxyacyl-CoA dehydrogenase (3-oxohexadecanoyl-CoA)
   (S)-3-hydroxypalmitoyl-CoA + NAD => 3-oxopalmitoyl-CoA + H+ + NADH  (cytoplasm)
   Genes: FOX2

11. 2-enoyl-CoA hydratase (3-hydroxyoctadecanoyl-CoA)
   H2O + trans-octadec-2-enoyl-CoA => 3-hydroxyoctadecanoyl-CoA  (cytoplasm)
   Genes: FOX2

12. 3-hydroxyacyl-CoA dehydrogenase (3-oxooctadecanoyl-CoA)
   3-hydroxyoctadecanoyl-CoA + NAD => 3-oxooctadecanoyl-CoA + H+ + NADH  (cytoplasm)
   Genes: FOX2

13. 2-enoyl-CoA hydratase (3-hydroxyhexacosanoyl-CoA)
   H2O + trans-hexacos-2-enoyl-CoA => (S)-3-hydroxyhexacosanoyl-CoA  (cytoplasm)
   Genes: FOX2

14. 3-hydroxyacyl-CoA dehydrogenase (3-oxohexacosanoyl-CoA)
   (S)-3-hydroxyhexacosanoyl-CoA + NAD => 3-oxohexacosanoyl-CoA + H+ + NADH  (cytoplasm)
   Genes: FOX2

15. 2-enoyl-CoA hydratase (3-hydroxybutanoyl-CoA)
   H2O + but-2-enoyl-CoA => 4 H+ + (R)-3-hydroxybutanoyl-CoA  (cytoplasm)
   Genes: FOX2
   Note: model.S(608,948) curated (PR #222)

16. 3-hydroxyacyl-CoA dehydrogenase (3-oxobutanoyl-CoA)
   NAD + (R)-3-hydroxybutanoyl-CoA => H+ + NADH + acetoacetyl-CoA  (cytoplasm)
   Genes: FOX2

17. 2-enoyl-CoA hydratase (3-hydroxyhexanoyl-CoA)
   H2O + trans-hex-2-enoyl-CoA => (R)-3-hydroxyhexanoyl-CoA  (cytoplasm)
   Genes: FOX2

18. 3-hydroxyacyl-CoA dehydrogenase (3-oxohexanoyl-CoA)
   NAD + (R)-3-hydroxyhexanoyl-CoA => H+ + NADH + 3-oxohexanoyl-CoA  (cytoplasm)
   Genes: FOX2

19. 2-enoyl-CoA hydratase (3-hydroxyoctanoyl-CoA)
   4 H+ + H2O + trans-oct-2-enoyl-CoA => (R)-3-hydroxyoctanoyl-CoA  (cytoplasm)
   Genes: FOX2
   Note: MetaNetX ID curated (PR #220) | model.S(608,950) curated (PR #222)

20. 3-hydroxyacyl-CoA dehydrogenase (3-oxooctanoyl-CoA)
   NAD + (R)-3-hydroxyoctanoyl-CoA => H+ + NADH + 3-oxooctanoyl-CoA  (cytoplasm)
   Genes: FOX2

21. 2-enoyl-CoA hydratase (3-hydroxyicosanoyl-CoA)
   H2O + trans-icos-2-enoyl-CoA => (R)-3-hydroxyicosanoyl-CoA  (cytoplasm)
   Genes: FOX2

22. 3-hydroxyacyl-CoA dehydrogenase (3-oxoicosanoyl-CoA)
   NAD + (R)-3-hydroxyicosanoyl-CoA => H+ + NADH + 3-oxoicosanoyl-CoA  (cytoplasm)
   Genes: FOX2

23. 2-enoyl-CoA hydratase (3-hydroxydocosanoyl-CoA)
   H2O + trans-docos-2-enoyl-CoA => (R)-3-hydroxydocosanoyl-CoA  (cytoplasm)
   Genes: FOX2

24. 3-hydroxyacyl-CoA dehydrogenase (3-oxodocosanoyl-CoA)
   NAD + (R)-3-hydroxydocosanoyl-CoA => H+ + NADH + 3-oxodocosanoyl-CoA  (cytoplasm)
   Genes: FOX2

25. 2-enoyl-CoA hydratase (3-hydroxytetracosanoyl-CoA)
   H2O + trans-tetracos-2-enoyl-CoA => (R)-3-hydroxytetracosanoyl-CoA  (cytoplasm)
   Genes: FOX2
   Note: MetaNetX ID curated (PR #220)

26. 3-hydroxyacyl-CoA dehydrogenase (3-oxotetracosanoyl-CoA)
   NAD + (R)-3-hydroxytetracosanoyl-CoA => H+ + NADH + 3-oxotetracosanoyl-CoA  (cytoplasm)
   Genes: FOX2

27. 2-enoyl-CoA hydratase (3-hydroxy-cis-hexadec-9-enoyl-CoA)
   H2O + trans-2,cis-9-hexadecadienoyl-CoA => (R)-3-hydroxy-cis-hexadec-9-enoyl-CoA  (cytoplasm)
   Genes: FOX2

28. 3-hydroxyacyl-CoA dehydrogenase (3-oxo-cis-hexadec-9-enoyl-CoA)
   NAD + (R)-3-hydroxy-cis-hexadec-9-enoyl-CoA => H+ + NADH + 3-oxo-cis-hexadec-9-enoyl-CoA  (cytoplasm)
   Genes: FOX2

29. 2-enoyl-CoA hydratase (3-hydroxy-cis-tetradec-7-enoyl-CoA)
   H2O + trans-2,cis-7-tetradecadienoyl-CoA => (R)-3-hydroxy-cis-tetradec-7-enoyl-CoA  (cytoplasm)
   Genes: FOX2

30. 3-hydroxyacyl-CoA dehydrogenase (3-oxo-cis-tetradec-7-enoyl-CoA)
   NAD + (R)-3-hydroxy-cis-tetradec-7-enoyl-CoA => H+ + NADH + 3-oxo-cis-tetradec-7-enoyl-CoA  (cytoplasm)
   Genes: FOX2

31. 2-enoyl-CoA hydratase (3-hydroxy-cis-dodec-5-enoyl-CoA)
   H2O + trans-2,cis-5-dodecadienoyl-CoA => (R)-3-hydroxy-cis-dodec-5-enoyl-CoA  (cytoplasm)
   Genes: FOX2

32. 3-hydroxyacyl-CoA dehydrogenase (3-oxo-cis-dodec-5-enoyl-CoA)
   NAD + (R)-3-hydroxy-cis-dodec-5-enoyl-CoA => H+ + NADH + 3-oxo-cis-dodec-5-enoyl-CoA  (cytoplasm)
   Genes: FOX2

33. 2-enoyl-CoA hydratase (3-hydroxy-cis-octadec-9-enoyl-CoA)
   4 H+ + H2O + trans-2,cis-9-octadecadienoyl-CoA => (R)-3-hydroxy-cis-octadec-9-enoyl-CoA  (cytoplasm)
   Genes: FOX2
   Note: model.S(608,957) curated (PR #222)

34. 3-hydroxyacyl-CoA dehydrogenase (3-oxo-cis-octadec-9-enoyl-CoA)
   NAD + (R)-3-hydroxy-cis-octadec-9-enoyl-CoA => H+ + NADH + 3-oxo-cis-octadec-9-enoyl-CoA  (cytoplasm)
   Genes: FOX2

35. 2-enoyl-CoA hydratase (3-hydroxy-cis-hexadec-7-enoyl-CoA)
   H2O + trans-2,cis-7-hexadecadienoyl-CoA => (R)-3-hydroxy-cis-hexadec-7-enoyl-CoA  (cytoplasm)
   Genes: FOX2

36. 3-hydroxyacyl-CoA dehydrogenase (3-oxo-cis-hexadec-7-enoyl-CoA)
   NAD + (R)-3-hydroxy-cis-hexadec-7-enoyl-CoA => H+ + NADH + 3-oxo-cis-hexadec-7-enoyl-CoA  (cytoplasm)
   Genes: FOX2

37. 2-enoyl-CoA hydratase (3-hydroxy-cis-tetradec-5-enoyl-CoA)
   H2O + trans-2,cis-5-tetradecadienoyl-CoA => (R)-3-hydroxy-cis-tetradec-5-enoyl-CoA  (cytoplasm)
   Genes: FOX2

38. 3-hydroxyacyl-CoA dehydrogenase (3-oxo-cis-tetradec-5-enoyl-CoA)
   NAD + (R)-3-hydroxy-cis-tetradec-5-enoyl-CoA => H+ + NADH + 3-oxo-cis-tetradec-5-enoyl-CoA  (cytoplasm)
   Genes: FOX2

39. delta(3,5)-delta(2,4)-dienoyl-CoA isomerase (trans-3,cis-5-dodecadienoyl-CoA)
   trans-3,cis-5-dodecadienoyl-CoA => trans-2,trans-4-dodecadienoyl-CoA  (cytoplasm)
   Genes: DCI1

40. delta(3,5)-delta(2,4)-dienoyl-CoA isomerase (trans-3,cis-5-tetradecadienoyl-CoA)
   trans-3,cis-5-tetradecadienoyl-CoA => trans-2,trans-4-tetradecadienoyl-CoA  (cytoplasm)
   Genes: DCI1

Subsystem: Fatty acid degradation